SRR9220006.asm1 (Gibbons-Lab/2021_microbiome_course_data): Amino acid metabolism: Valine, Leucine and Isoleucine biosynthesis
Organism: an organism or community that the file does not name
3 reactions and 3 genes.
The model file names no subsystems; reactions are grouped by the subsystem or pathway that their identifiers have in BiGG, VMH, KEGG or MetaCyc, so a group may be only a fragment of its pathway.

1. Acetolactate synthase (step 2) (ACLSb)
   2-(alpha-Hydroxyethyl)thiamine diphosphate + Pyruvate -> (S)-2-Acetolactate + Thiamine diphosphate  (cytosol)
   Genes: k141_31_277 or k141_31_278

2. Ketol-acid reductoisomerase (KARI_1)
   (S)-2-Aceto-2-hydroxybutanoate -> (R)-3-Hydroxy-3-methyl-2-oxopentanoate  (cytosol)
   Genes: k141_31_105

3. Ketol-acid reductoisomerase, (R)-2,3-Dihydroxy-3-methylpentanoate forming (KARI_23dhmp_1)
   (R)-3-Hydroxy-3-methyl-2-oxopentanoate + H+ + NADPH -> (R)-2,3-Dihydroxy-3-methylpentanoate + NADP+  (cytosol)
   Genes: k141_31_105

Genes: k141_31_277, k141_31_278, k141_31_105